One subsystem of Gut microbiome atlas model msp_0856, a genome-scale metabolic model of [Clostridium] sp. 28 17 & CAG:470 (metagenomic species pangenome msp_0856): 18 reactions.
The model file names no subsystems; reactions are grouped by the subsystem or pathway that their identifiers have in BiGG, VMH, KEGG or MetaCyc, so a group may be only a fragment of its pathway.

1. 2-Phospho-D-glycerate hydro-lyase, EC 4.2.1.11
   2-Phospho-D-glycerate <-> H2O + Phosphoenolpyruvate  (cytosol)

2. ATP:pyruvate O2-phosphotransferase, EC 2.7.1.40
   ADP + Phosphoenolpyruvate -> ATP + Pyruvate  (cytosol)

3. pyruvate:thiamin diphosphate acetaldehydetransferase, EC 1.2.4.1, 2.2.1.6, 4.1.1.1
   Pyruvate + TPP + H+ -> CO2 + 2-Hydroxyethyl-ThPP  (cytosol)

4. (S)-Lactate:NAD+ oxidoreductase, EC 1.1.1.27
   NADH + Pyruvate + H+ -> NAD + L-Lactate  (cytosol)

5. pyruvate:ferredoxin 2-oxidoreductase (CoA-acetylating), EC 1.2.7.1
   CoA + Pyruvate + 2 Oxidizedferredoxin -> CO2 + Acetyl-CoA + 2 H+ + 2 Reducedferredoxin  (cytosol)

6. Ethanol:NAD+ oxidoreductase, EC 1.1.1.1, 1.1.1.71
   NAD + Ethanol <-> NADH + H+ + Acetaldehyde  (cytosol)

7. alpha-D-Glucose 1-phosphate 1,6-phosphomutase, EC 5.4.2.2, 5.4.2.5
   Glucose-1-phosphate <-> D-glucose-6-phosphate  (cytosol)

8. alpha-D-Glucose 6-phosphate ketol-isomerase, EC 5.1.3.15, 5.3.1.9
   D-glucose-6-phosphate <-> beta-D-Glucose 6-phosphate  (cytosol)

9. beta-D-Glucose 6-phosphate ketol-isomerase, EC 5.3.1.9
   beta-D-Glucose 6-phosphate <-> D-fructose-6-phosphate  (cytosol)

10. D-Glyceraldehyde-3-phosphate ketol-isomerase, EC 5.3.1.1
   Glyceraldehyde3-phosphate <-> Glycerone-phosphate  (cytosol)

11. D-Glyceraldehyde-3-phosphate:NAD+ oxidoreductase(phosphorylating), EC 1.2.1.12, 1.2.1.13, 1.2.1.59
   NAD + Phosphate + Glyceraldehyde3-phosphate <-> NADH + 1,3-Bisphospho-D-glycerate  (cytosol)

12. ATP:3-phospho-D-glycerate 1-phosphotransferase, EC 2.7.2.3
   ADP + 1,3-Bisphospho-D-glycerate -> ATP + H+ + 3-Phosphoglycerate  (cytosol)

13. 2-Phospho-D-glycerate 2,3-phosphomutase, EC 5.4.2.1, 5.4.2.4
   2-Phospho-D-glycerate <-> 3-Phosphoglycerate  (cytosol)

14. alpha-D-Glucose 1-epimerase, EC 5.1.3.3
   D-Glucose <-> beta-D-Glucose  (cytosol)

15. ATP:D-glucose 6-phosphotransferase, EC 2.7.1.1, 2.7.1.2
   ATP + beta-D-Glucose -> ADP + beta-D-Glucose 6-phosphate  (cytosol)

16. Arbutin 6-phosphate glucohydrolase, EC 3.2.1.86
   H2O + Arbutin-6P -> Quinol + beta-D-Glucose 6-phosphate  (cytosol)

17. Salicin 6-phosphate glucohydrolase, EC 3.2.1.86
   H2O + Salicin-6P -> beta-D-Glucose 6-phosphate + Saligenin  (cytosol)

18. Protein-N(pai)-phosphohistidine:sugar N(pai)-phosphotransferase, EC 2.7.1.69
   D-Glucose + H+ + Protein N-pros-phosphohistidine -> D-glucose-6-phosphate + Protein histidine  (cytosol)

Subsystem: Glycolysis / Gluconeogenesis